One subsystem of filtered-Reactions.tbl (DriesClose/Validation-PaRMMoSaHN), a genome-scale metabolic model of an organism or community that the file does not name: 5 reactions and 2 genes.

reaction | equation | compartment | EC | gene rule | PMID
ATP:2-dehydro-3-deoxy-D-gluconate 6-phosphotransferase | ATP + 2-keto-3-deoxygluconate → H+ + ADP + 2-Keto-3-deoxy-6-phosphogluconate | cytosol | 2.7.1.178, 2.7.1.45 | MAHDIM_09185 | -
2-dehydro-3-deoxy-D-gluconate-6-phosphate D-glyceraldehyde-3-phosphate-lyase | 2-Keto-3-deoxy-6-phosphogluconate ⇌ Pyruvate + Glyceraldehyde3-phosphate | cytosol | 4.1.2.55, 4.1.2.14 | - | -
2-dehydro-3-deoxy-D-galactonate-6-phosphate D-glyceraldehyde-3-phosphate-lyase (pyruvate-forming) | 2-Dehydro-3-deoxy-D-galactonate 6-phosphate ⇌ Pyruvate + Glyceraldehyde3-phosphate | cytosol | 4.1.2.55, 4.1.2.14 | - | -
D-4-Hydroxy-2-oxoglutarate glyoxylate-lyase | (2R)-2-hydroxy-4-oxopentanedioate ⇌ Pyruvate + Glyoxalate | cytosol | 4.1.2.55, 4.1.2.14 | MAHDIM_03765 | -
ATP:2-dehydro-3-deoxy-D-gluconate 6-phosphotransferase | ATP + 2-keto-3-deoxygluconate → H+ + ADP + 2-Dehydro-3-deoxy-D-galactonate 6-phosphate | cytosol | 2.7.1.178, 2.7.1.45 | MAHDIM_09185 | -

Genes: MAHDIM_09185, MAHDIM_03765

Subsystem: 4-deoxy-L-threo-hex-4-enopyranuronate degradation